Alanine and Aspartate Metabolism in an organism or community that the file does not name
Subsystem of NT5019 (franciscozorrilla/melanie_screen_GEMs), a genome-scale metabolic model of an organism or community that the file does not name. It holds 7 reactions and 8 genes.
The model file names no subsystems; reactions are grouped by the subsystem or pathway that their identifiers have in BiGG, VMH, KEGG or MetaCyc, so a group may be only a fragment of its pathway.

1. Alanine racemase (ALAR), EC 5.1.1.1
   L-Alanine <=> D-Alanine  (cytosol)
   Genes: NZ_CP085933_1_116

2. L-alanine transaminase (ALATA_L), EC 2.6.1.2
   2-Oxoglutarate + L-Alanine <=> L-Glutamate + Pyruvate  (cytosol)
   Genes: NZ_CP085932_1_1415 or NZ_CP085932_1_2297

3. Aspartate transaminase (ASPTA), EC 2.6.1.1
   2-Oxoglutarate + L-Aspartate <=> L-Glutamate + Oxaloacetate  (cytosol)
   Genes: NZ_CP085932_1_1415 or NZ_CP085932_1_2297 or NZ_CP085932_1_3 or NZ_CP085932_1_980

4. L-asparaginase (ASNNpp), EC 3.5.1.38
   L-Asparagine + H2O => L-Aspartate + Ammonium  (periplasm)
   Genes: NZ_CP085932_1_2210

5. L-asparaginase (ASNN), EC 3.5.1.38
   L-Asparagine + H2O => L-Aspartate + Ammonium  (cytosol)
   Genes: NZ_CP085932_1_2210

6. Asparagine synthase (glutamine-hydrolysing) (ASNS1), EC 6.3.5.4
   L-Aspartate + ATP + L-Glutamine + H2O => AMP + L-Asparagine + L-Glutamate + H+ + Diphosphate  (cytosol)
   Genes: NZ_CP085932_1_1017

7. Asparagine synthetase (ASNS2), EC 6.3.1.1
   L-Aspartate + ATP + Ammonium => AMP + L-Asparagine + H+ + Diphosphate  (cytosol)
   Genes: NZ_CP085932_1_1306